One subsystem of Path2Models BMID000000140868, a genome-scale metabolic model of Clostridium botulinum (strain 657 / Type Ba4): 3 reactions and 5 genes.
The model assigns no subsystems; reactions are grouped by the KEGG pathway of their KEGG reaction, so a group may be only a fragment of its pathway. Arrows are two-way because the pipeline did not curate directions.

reaction | equation | compartment | EC | gene rule | PMID
acetaldehyde:NAD+ oxidoreductase (CoA-acetylating) | H(+) + NADH(2-) + acetyl-CoA(4-) ⇌ CoA + acetaldehyde + NAD(+) | intracellular | 1.2.1.10 | CLJ_B0401 or CLJ_B2312 or MetaCyc_GCP3_1128_MONOMER or MetaCyc_GCP3_2294_MONOMER or MetaCyc_GCP3_2283_MONOMER | -
R05297 | 2-Hydroxy-cis-hex-2,4-dienoate + H2O ⇌ 4-hydroxy-2-oxohexanoate | intracellular | 4.2.1.132, 4.2.1.80 | - | -
R05298 | pyruvate + propanal ⇌ 4-hydroxy-2-oxohexanoate | intracellular | 4.1.3.-, 4.1.3.39 | - | -

Subsystem: Xylene degradation